Sphingomonas_sp__Leaf34_SEED_model (roschlec/phdproject): Carbon fixation in photosynthetic organisms
Organism: Sphingomonas sp. Leaf34
3 reactions and 3 genes.
The model file names no subsystems; reactions are grouped by the subsystem or pathway that their identifiers have in BiGG, VMH, KEGG or MetaCyc, so a group may be only a fragment of its pathway.

- Sedoheptulose 1,7-bisphosphate <=> Glycerone-phosphate + D-Erythrose4-phosphate in the cytosol_0. Sedoheptulose 1,7-bisphosphate D-glyceraldehyde-3-phosphate-lyase (EC 4.1.2.-, 4.1.2.13), encoded by fig|1736216.4.peg.1882.
- D-fructose-6-phosphate + Glyceraldehyde3-phosphate <=> D-Xylulose5-phosphate + D-Erythrose4-phosphate in the cytosol_0. D Fructose 6 phosphate D glyceraldehyde 3 phosphate glycolaldehyde transferase (EC 2.2.1.1), encoded by fig|1736216.4.peg.3090.
- Phosphate + D-fructose-6-phosphate => H2O + Acetylphosphate + D-Erythrose4-phosphate in the cytosol_0. D fructose 6 phosphate D erythrose 4 phosphate lyase adding phosphate acetyl phosphate forming (EC 4.1.2.22), encoded by fig|1736216.4.peg.1235.

Genes: fig|1736216.4.peg.1882, fig|1736216.4.peg.1235, fig|1736216.4.peg.3090